KBase model GCF_000253015.1: Phenylalanine, tyrosine and tryptophan biosynthesis
Organism: Bartonella clarridgeiae 73
14 reactions and 1 gene.
The model file names no subsystems; reactions are grouped by the subsystem or pathway that their identifiers have in BiGG, VMH, KEGG or MetaCyc, so a group may be only a fragment of its pathway.

1. Phosphoenolpyruvate:D-erythrose-4-phosphate C-(1-carboxyvinyl)transferase (phosphate hydrolysing, 2-carboxy-2-oxoethyl-forming), EC 2.5.1.54, 4.1.2.15
   H2O + Phosphoenolpyruvate + D-Erythrose4-phosphate => Phosphate + DAHP  (cytosol)

2. 2-Dehydro-3-deoxy-D-arabino-heptonate 7-phosphate phosphate-lyase (cyclyzing), EC 4.2.3.4
   DAHP => Phosphate + 5-Dehydroquinate  (cytosol)

3. 3-Dehydroquinate hydro-lyase, EC 4.2.1.10
   5-Dehydroquinate => H2O + 3-Dehydroshikimate  (cytosol)

4. 3-Dehydroshikimate hydro-lyase, EC 4.2.1.118
   3-Dehydroshikimate => H2O + Protocatechuate  (cytosol)

5. Shikimate:NADP+ 3-oxidoreductase, EC 1.1.1.25, 1.1.1.282
   NADPH + H+ + 3-Dehydroshikimate => NADP + Shikimate  (cytosol)

6. ATP:shikimate 3-phosphotransferase, EC 2.7.1.71
   ATP + Shikimate => ADP + H+ + 3-phosphoshikimate  (cytosol)

7. Phosphoenolpyruvate:3-phosphoshikimate 5-O-(1-carboxyvinyl)-transferase, EC 2.5.1.19
   Phosphoenolpyruvate + 3-phosphoshikimate <=> Phosphate + 5-O--1-Carboxyvinyl-3-phosphoshikimate  (cytosol)
   Genes: BARCL_RS00470

8. 5-O-(1-Carboxyvinyl)-3-phosphoshikimate phosphate-lyase (chorismate-forming), EC 4.2.3.5
   5-O--1-Carboxyvinyl-3-phosphoshikimate => Phosphate + Chorismate  (cytosol)

9. Chorismate pyruvatemutase, EC 5.4.99.5
   Chorismate => Prephenate  (cytosol)

10. prephenate hydro-lyase (decarboxylating; phenylpyruvate-forming), EC 4.2.1.51, 4.2.1.91
   H+ + Prephenate => H2O + CO2 + Phenylpyruvate  (cytosol)

11. Prephenate:NADP+ oxidoreductase(decarboxylating), EC 1.3.1.13
   NADP + Prephenate => NADPH + CO2 + p-hydroxyphenylpyruvate  (cytosol)

12. N-(5-Phospho-D-ribosyl)anthranilate:pyrophosphate phosphoribosyl-transferase, EC 2.4.2.18
   Anthranilate + PRPP => PPi + H+ + N-5-phosphoribosyl-anthranilate  (cytosol)

13. N-(5-Phospho-beta-D-ribosyl)anthranilate ketol-isomerase, EC 5.3.1.24
   N-5-phosphoribosyl-anthranilate => 1-(2-carboxyphenylamino)-1-deoxyribulose 5-phosphate  (cytosol)

14. 1-(2-Carboxyphenylamino)-1-deoxy-D-ribulose-5-phosphate carboxy-lyase(cyclizing), EC 4.1.1.48
   H+ + 1-(2-carboxyphenylamino)-1-deoxyribulose 5-phosphate => H2O + CO2 + Indoleglycerol phosphate  (cytosol)